# Streptomycin biosynthesis - Bacillus sp. CRB-7
KEGG pathway bcrb00521
Organism: Bacillus sp. CRB-7
Projected from a reference pathway through KEGG orthologs, so not all of it need apply to this organism.
Only part of this genome's gene assignments is listed here.
Class: Metabolism > Biosynthesis of other secondary metabolites

Reactions:
- myo-Inositol => 2,4,6/3,5-Pentahydroxycyclohexanone. myo-Inositol + NAD+ <=> 2,4,6/3,5-Pentahydroxycyclohexanone + NADH + H+ (R01183, EC 1.1.1.18). Catalysed by myo-inositol 2-dehydrogenase / D-chiro-inositol 1-dehydrogenase: iolG (K8M08_01880).
